sf301 (PaulineGHG/aucomana): glycolysis V (Pyrococcus)
Organism: an organism or community that the file does not name
7 reactions and 14 genes.

1. enolase
   2-phospho-D-glycerate <-> H2O + phosphoenolpyruvate  (cytosol)
   Genes: (SF1591) or (SF2794) or (SF4039)

2. pyruvate kinase I
   H+ + phosphoenolpyruvate + ADP -> ATP + pyruvate  (cytosol)
   Genes: (SF1864) or (SF1705)

3. phosphoenolpyruvate synthase
   H2O + ATP + pyruvate <-> 2 H+ + phosphate + phosphoenolpyruvate + AMP  (cytosol)
   Genes: SF1528

4. putative 2,3-bisphosphoglycerate-independent phosphoglycerate mutase
   2-phospho-D-glycerate <-> 3-phospho-D-glycerate  (cytosol)
   Genes: (SF3651) or (SF4427) or (SF0549)

5. fructose-bisphosphate aldolase, class II
   β-D-fructose 1,6-bisphosphate <-> glycerone phosphate + D-glyceraldehyde 3-phosphate  (cytosol)
   Genes: (SF2910) or (SF2159) or (SF1450)

6. triosephosphate isomerase
   D-glyceraldehyde 3-phosphate <-> glycerone phosphate  (cytosol)
   Genes: SF3997

7. glucosephosphate isomerase
   D-glucopyranose 6-phosphate <-> β-D-fructofuranose 6-phosphate  (cytosol)
   Genes: SF4180